One subsystem of SRR22360841_bin.2 (ParkinsonLab/Chicken_microbiome), a genome-scale metabolic model of an organism or community that the file does not name: 6 reactions and 1 gene.

1. Raffinose fructohydrolase, EC 3.2.1.26
   H2O + Melitose => D-Fructose + Melibiose  (cytosol)
   Genes: k141_12940_256_1416
   KEGG R02410, R06100; MetaNetX MNXR103420

2. Stachyose fructohydrolase, EC 3.2.1.26
   H2O + Stachyose => D-Fructose + Manninotriose  (cytosol)
   Genes: k141_12940_256_1416
   KEGG R03635, R06101; MetaNetX MNXR108314

3. Sucrose 6-phosphate fructohydrolase, EC 3.2.1.26
   H2O + 6-Phosphosucrose => D-Fructose + D-glucose-6-phosphate  (cytosol)
   Genes: k141_12940_256_1416
   KEGG R03921; MetaNetX MNXR99590

4. sucrose alpha-glucohydrolase, EC 3.2.1.26, 3.2.1.48
   H2O + Sucrose => ALPHA-D-GLUCOSE + FRUCTOSE  (cytosol)
   Genes: k141_12940_256_1416

5. R06102, EC 3.2.1.26
   H2O + 6-Phosphosucrose => FRUCTOSE + 6-O-phosphonato-alpha-D-glucopyranose  (cytosol)
   Genes: k141_12940_256_1416

6. sucrose alpha-glucohydrolase, EC 3.2.1.26
   H2O + Sucrose => D-Fructose + ALPHA-D-GLUCOSE  (cytosol)
   Genes: k141_12940_256_1416

Subsystem: inulin degradation